ecModel_batch (SysBioChalmers/EnzymeConstrained_humanModels): genome-scale metabolic model of Homo sapiens
File ecModel_batch.mat in the GitHub repository SysBioChalmers/EnzymeConstrained_humanModels.
Automatically generated model for ACH_000428

The model has 22756 reactions, 10139 metabolites and 2177 genes. Metabolites by compartment: cytosol 3249, extracellular 2724, mitochondria 1232, endoplasmic reticulum 842, boundary 630, peroxisome 566, lysosome 413, Golgi apparatus 325, nucleus 157, inner mitochondria 1.

Subsystems (reactions, genes):
- Transport reactions: 3270, 357
- Reactions with no subsystem: 1976, 1976
- Exchange/demand reactions: 1244, 0
- Leukotriene metabolism: 1052, 121
- Fatty acid oxidation: 930, 56
- Estrogen metabolism: 793, 30
- Fatty acid activation (cytosolic): 720, 7
- Fatty acid activation (endoplasmic reticular): 656, 6
- Arachidonic acid metabolism: 571, 56
- Purine metabolism: 444, 93
- Nucleotide metabolism: 432, 132
- Carnitine shuttle (mitochondrial): 425, 7
- Isolated: 382, 374
- Inositol phosphate metabolism: 331, 88
- Carnitine shuttle (cytosolic): 330, 2
- Vitamin E metabolism: 328, 28
- Pyrimidine metabolism: 314, 60
- Beta oxidation of even-chain fatty acids (mitochondrial): 311, 12
- Glycerophospholipid metabolism: 300, 76
- Glycerolipid metabolism: 297, 38
- Carnitine shuttle (endoplasmic reticular): 293, 6
- Keratan sulfate biosynthesis: 264, 18
- Metabolism of xenobiotics by cytochrome P450: 249, 32
- Acyl-CoA hydrolysis: 242, 5
- Sphingolipid metabolism: 221, 104
- Bile acid biosynthesis: 216, 57
- Prostaglandin biosynthesis: 214, 28
- Phenylalanine, tyrosine and tryptophan biosynthesis: 203, 55
- Omega-3 fatty acid metabolism: 200, 38
- Drug metabolism: 197, 26
- Lysine metabolism: 179, 46
- Keratan sulfate degradation: 173, 13
- N-glycan metabolism: 165, 62
- Glycosphingolipid metabolism: 147, 54
- Tricarboxylic acid cycle and glyoxylate/dicarboxylate metabolism: 140, 40
- Protein modification: 134, 131
- Formation and hydrolysis of cholesterol esters: 132, 2
- Acylglycerides metabolism: 119, 24
- Omega-6 fatty acid metabolism: 115, 34
- Glycolysis / Gluconeogenesis: 115, 52
- Miscellaneous: 114, 37
- Retinol metabolism: 113, 27
- Fatty acid biosynthesis (unsaturated): 112, 12
- Chondroitin / heparan sulfate biosynthesis: 110, 27
- Folate metabolism: 110, 15
- Arginine and proline metabolism: 104, 36
- Chondroitin sulfate degradation: 104, 13
- Fatty acid biosynthesis: 102, 16
- Valine, leucine, and isoleucine metabolism: 99, 42
- Eicosanoid metabolism: 98, 16
- Pyruvate metabolism: 92, 32
- Pentose phosphate pathway: 88, 23
- Glycine, serine and threonine metabolism: 85, 31
- Propanoate metabolism: 82, 34
- Cysteine and methionine metabolism: 77, 29
- Nicotinate and nicotinamide metabolism: 73, 32
- Beta oxidation of even-chain fatty acids (peroxisomal): 72, 9
- Steroid metabolism: 71, 35
- Linoleate metabolism: 70, 13
- Fatty acid elongation (even-chain): 70, 12
- Tyrosine metabolism: 64, 17
- Glutathione metabolism: 64, 24
- Biopterin metabolism: 64, 6
- Cholesterol metabolism: 63, 24
- Beta oxidation of odd-chain fatty acids (mitochondrial): 59, 11
- Beta oxidation of unsaturated fatty acids (n-9) (peroxisomal): 58, 9
- Alanine, aspartate and glutamate metabolism: 53, 27
- Starch and sucrose metabolism: 51, 17
- Glycosphingolipid biosynthesis-ganglio series: 51, 16
- Glycosylphosphatidylinositol (GPI)-anchor biosynthesis: 50, 24
- Pantothenate and CoA biosynthesis: 49, 12
- Vitamin D metabolism: 48, 5
- Galactose metabolism: 48, 19
- Fatty acid biosynthesis (even-chain): 47, 5
- Beta oxidation of poly-unsaturated fatty acids (mitochondrial): 47, 11
- Histidine metabolism: 46, 27
- Fructose and mannose metabolism: 45, 21
- Ether lipid metabolism: 45, 23
- Protein degradation: 44, 13
- O-glycan metabolism: 44, 22
- Beta oxidation of phytanic acid (peroxisomal): 44, 18
- Beta oxidation of unsaturated fatty acids (n-9) (mitochondrial): 43, 13
- Androgen metabolism: 43, 12
- Fatty acid elongation (odd-chain): 42, 12
- Beta oxidation of di-unsaturated fatty acids (n-6) (mitochondrial): 42, 15
- Amino sugar and nucleotide sugar metabolism: 38, 24
- Fatty acid desaturation (even-chain): 38, 5
- Glycosphingolipid biosynthesis-lacto and neolacto series: 37, 15
- Beta oxidation of unsaturated fatty acids (n-7) (mitochondrial): 36, 13
- Oxidative phosphorylation: 34, 99
- Heparan sulfate degradation: 32, 11
- Cholesterol biosynthesis 1 (Bloch pathway): 32, 17
- Beta oxidation of di-unsaturated fatty acids (n-6) (peroxisomal): 30, 11
- Fatty acid biosynthesis (odd-chain): 29, 1
- Pentose and glucuronate interconversions: 28, 13
- Porphyrin metabolism: 27, 15
- Butanoate metabolism: 26, 15
- C5-branched dibasic acid metabolism: 24, 3
- Beta-alanine metabolism: 22, 13
- Metabolism of other amino acids: 22, 7
- Carnitine shuttle (peroxisomal): 20, 6
- Pool reactions: 20, 13
- Aminoacyl-tRNA biosynthesis: 20, 20
- Vitamin B6 metabolism: 20, 7
- Bile acid recycling: 18, 7
- Cholesterol biosynthesis 3 (Kandustch-Russell pathway): 18, 8
- Serotonin and melatonin biosynthesis: 17, 11
- Blood group biosynthesis: 16, 8
- Glycosphingolipid biosynthesis-globo series: 15, 12
- Biotin metabolism: 14, 3
- Vitamin B12 metabolism: 13, 2
- Beta oxidation of branched-chain fatty acids (mitochondrial): 13, 9
- Phosphatidylinositol phosphate metabolism: 13, 9
- Tryptophan metabolism: 12, 12
- Nitrogen metabolism: 12, 5
- Beta oxidation of unsaturated fatty acids (n-7) (peroxisomal): 12, 9
- Terpenoid backbone biosynthesis: 11, 7
- Ascorbate and aldarate metabolism: 11, 8
- Sulfur metabolism: 11, 6
- ROS detoxification: 10, 4
- Ubiquinone synthesis: 9, 3
- Riboflavin metabolism: 9, 8
- Protein assembly: 8, 5
- Artificial reactions: 7, 0
- Vitamin A metabolism: 7, 3
- Fatty acid desaturation (odd-chain): 6, 2
- Heme degradation: 5, 2
- Thiamine metabolism: 5, 3
- Peptide metabolism: 4, 0
- Cholesterol biosynthesis 2: 4, 3
- Glucocorticoid biosynthesis: 4, 2
- Xenobiotics metabolism: 2, 0
- Lipoic acid metabolism: 2, 1
- Heme synthesis: 2, 2
- Phenylalanine metabolism: 2, 1
- Beta oxidation of odd-chain fatty acids (peroxisomal): 1, 0
- Urea cycle: 1, 1
- Vitamin B2 metabolism: 1, 1
- CoA synthesis: 1, 1
- Exchange and demand reactions: 1, 0

Biomass reaction Protein pool for biomass reaction: 0.0721 glycyl-tRNA(gly) + 0.0801 L-alanyl-tRNA(ala) + 0.0512 L-arginyl-tRNA(arg) + 0.0375 L-asparaginyl-tRNA(asn) + 0.0556 L-aspartyl-tRNA(asp) + 0.0183 L-cysteinyl-tRNA(cys) + 0.0428 L-glutaminyl-tRNA(gln) + 0.0783 L-glutamyl-tRNA(glu) + 0.0228 L-histidyl-tRNA(his) + 0.0442 L-isoleucyl-tRNA(ile) + 0.0911 L-leucyl-tRNA(leu) + 0.0719 L-lysyl-tRNA(lys) + 0.0222 L-methionyl-tRNA(met) + 0.0368 L-phenylalanyl-tRNA(phe) + 0.051 L-prolyl-tRNA(pro) + 0.0661 L-seryl-tRNA(ser) + 0.0535 L-threonyl-tRNA(thr) + 0.0098 L-tryptophanyl-tRNA(trp) + 0.0281 L-tyrosyl-tRNA(tyr) + 0.0667 L-valyl-tRNA(val) => 0.0801 tRNA(ala) + 0.0512 tRNA(arg) + 0.0375 tRNA(asn) + 0.0556 tRNA(asp) + 0.0183 tRNA(cys) + 0.0428 tRNA(gln) + 0.0783 tRNA(glu) + 0.0721 tRNA(gly) + 0.0228 tRNA(his) + 0.0442 tRNA(ile) + 0.0911 tRNA(leu) + 0.0719 tRNA(lys) + 0.0222 tRNA(met) + 0.0368 tRNA(phe) + 0.051 tRNA(pro) + 0.0661 tRNA(ser) + 0.0535 tRNA(thr) + 0.0098 tRNA(trp) + 0.0281 tRNA(tyr) + 0.0667 tRNA(val) + protein pool biomass

Biomass reaction Lipid pool for biomass reaction: 0.1155 cholesterol + 0.0115 cholesterol-ester pool + 0.0205 CL pool + 0.5029 PC-LD pool + 0.1905 PE-LD pool + 0.0692 PI pool + 0.019 PS-LD pool + 0.0613 SM pool + 0.0096 PG-CL pool => lipid pool biomass